Pathway: Thiamine metabolism - Chlamydia trachomatis RC-J/953
KEGG pathway cthj00730
Organism: Chlamydia trachomatis RC-J/953 (Prokaryotes > Bacteria > Chlamydiota > Chlamydia)
Genes are placed on KEGG's reference pathway by orthology. The organism may not use every step.
Class: Metabolism > Metabolism of cofactors and vitamins

[Reactions]
- Thiamin diphosphate => Thiamin triphosphate. Thiamin diphosphate + ADP <=> Thiamin triphosphate + AMP (R11319, EC 2.7.4.3). Catalysed by adenylate kinase: adk (CTRC953_00670).
- D-Glyceraldehyde 3-phosphate + Pyruvate => 1-Deoxy-D-xylulose 5-phosphate. Pyruvate + D-Glyceraldehyde 3-phosphate <=> 1-Deoxy-D-xylulose 5-phosphate + CO2 (R05636, EC 2.2.1.7). Catalysed by 1-deoxy-D-xylulose-5-phosphate synthase: CTRC953_01705.
- [Enzyme]-cysteine + L-Cysteine => [Enzyme]-S-sulfanylcysteine. [Enzyme]-cysteine + L-Cysteine <=> [Enzyme]-S-sulfanylcysteine + L-Alanine (R07460, EC 2.8.1.7). Catalysed by cysteine desulfurase: CTRC953_01325, CTRC953_03800.
